Arginine biosynthesis - Streptococcus suis SC84 (serotype 2)
KEGG pathway sss00220
Organism: Streptococcus suis SC84 (serotype 2) (Prokaryotes > Bacteria > Bacilli > Streptococcus)
Projected from a reference pathway through KEGG orthologs, so not all of it need apply to this organism.
Class: Metabolism > Amino acid metabolism

## Arginine biosynthesis, ornithine => arginine (module M00844, complete in this genome)
(1) Carbamoyl phosphate + L-Ornithine => L-Citrulline. Carbamoyl phosphate + L-Ornithine <=> Orthophosphate + L-Citrulline (R01398, EC 2.1.3.3). Catalysed by ornithine carbamoyltransferase: arcB (SSUSC84_0557).
(2) L-Citrulline + L-Aspartate => N-(L-Arginino)succinate. ATP + L-Citrulline + L-Aspartate <=> AMP + Diphosphate + N-(L-Arginino)succinate (R01954, EC 6.3.4.5). Catalysed by argininosuccinate synthase: argG (SSUSC84_1830).
(3) N-(L-Arginino)succinate => L-Arginine + Fumarate. N-(L-Arginino)succinate <=> Fumarate + L-Arginine (R01086, EC 4.3.2.1). Catalysed by argininosuccinate lyase: argH (SSUSC84_1829).

## Further reactions
Ammonia => L-Glutamine. ATP + L-Glutamate + Ammonia <=> ADP + Orthophosphate + L-Glutamine (R00253, EC 6.3.1.2). Catalysed by glutamine synthetase: glnA (SSUSC84_0150).
Ammonia <=> Carbamoyl phosphate. ATP + Ammonia + HCO3- <=> ADP + Carbamoyl phosphate + H2O (R00150, EC 2.7.2.2). Catalysed by carbamate kinase: arcC (SSUSC84_0558).
L-Glutamate <=> Ammonia. L-Glutamate + NADP+ + H2O <=> 2-Oxoglutarate + Ammonia + NADPH + H+ (R00248, EC 1.4.1.4). Catalysed by glutamate dehydrogenase (NADP+): gdh (SSUSC84_0223).
L-Arginine <=> L-Citrulline. L-Arginine + H2O <=> L-Citrulline + Ammonia (R00552, EC 3.5.3.6). Catalysed by arginine deiminase: arcA (SSUSC84_0555).
2-Oxoglutarate => L-Glutamate. L-Alanine + 2-Oxoglutarate <=> Pyruvate + L-Glutamate (R00258, EC 2.6.1.2). Catalysed by alanine-synthesizing transaminase: SSUSC84_0306.

## Modules complete in this genome
Arginine biosynthesis, ornithine => arginine (M00844)
